525326.3 (emmamglass/ProbioticsAndWomensHealth): Exchange and demand reactions
Organism: Lactobacillus paragasseri JV-V03
50 reactions.

Boundary reactions, extracellular, both ways: K+; Mg; Mn2+; BIOT; Fe2+; Citrulline; L-Tryptophan; L-Alanine; Co2+; PAN; Pyridoxol; L-Methionine; Trithionate; L-Tyrosine; L-Proline; L-Cysteine; Thyminose; Deoxyadenosine; L-Leucine; Riboflavin; L-Histidine; Folate; 5-Hydroxyisourate; Na+; Thiamin; Phosphate; Nicotinamide; Sulfate; L-Glutamate; Ca2+; L-Phenylalanine; L-Valine; H2CO3; Deoxycytidine; Cl-; H2O; H+; Menaquinol 8; Nitrite; L-Arginine; L-Asparagine; L-Aspartate; L-Glutamine; Glycine; L-Isoleucine; L-Lysine; L-Serine; L-Threonine; D-Glucose.
Boundary reactions, cytosol, leaves the system: Biomass.